A KEGG organism pathway
Organism: Sphingobacterium sp. R2 (Prokaryotes > Bacteria > Bacteroidota > Sphingobacterium)
Projected from a reference pathway through KEGG orthologs, so not all of it need apply to this organism.
Only part of this genome's gene assignments is listed here.

Genes:
* rpoN (VXM68_19775): RNA polymerase sigma-54 factor [K03092]

The pathway described above: Flagellar assembly - Sphingobacterium sp. R2
KEGG pathway sprz02040
Class: Cellular Processes > Cell motility
